Nitrogen Metabolism in an organism or community that the file does not name
Subsystem of iAK692_autotrophy.xml (MEWorkbench/biocomponents), a genome-scale metabolic model of an organism or community that the file does not name. It holds 5 reactions and 7 genes.

reaction | equation | compartment | EC | gene rule | PMID
SP0287 | cyanate + HCO3- + H+ => carbamate + CO2 | cytosol | 4.2.1.104 | SPLC1_S012010 | -
SP0288 | carbamate + H+ => NH4+ + CO2 | cytosol | 4.2.1.104 | SPLC1_S012010 | -
SP0590 | NO3- + 2 reduced ferredoxin + 2 H+ => NO2- + 2 oxidized ferredoxin + H2O | cytosol | 1.7.7.2 | SPLC1_S030420 | -
SP0591 | NO2- + 6 reduced ferredoxin + 7 H+ => NH4+ + 6 oxidized ferredoxin + 2 H2O | cytosol | 1.7.7.1 | SPLC1_S550740 or SPLC1_S011370 | -
SP0614 | H2O + urea => 2 NH4+ + CO2 | cytosol | 3.5.1.5 | SPLC1_S550370 and SPLC1_S550360 and SPLC1_S550350 | -

Genes: SPLC1_S012010, SPLC1_S030420, SPLC1_S550740, SPLC1_S011370, SPLC1_S550370, SPLC1_S550360, SPLC1_S550350